Cardiolipin Biosynthesis CL(a-13:0/a-25:0/i-22:0/18:2(9Z,11Z)) (SMP0045222, PW046126)

Organism: Homo sapiens
Category: Disease

Summary:
Cardiolipin (CL) is an important component of the inner mitochondrial membrane where it constitutes about 20% of the total lipid composition. It is essential for the optimal function of numerous enzymes that are involved in mitochondrial energy metabolism. (Wikipedia) Cardiolipin biosynthesis occurs mainly in the mitochondria, but there also exists an alternative synthesis route for CDP-diacylglycerol that takes place in the endoplasmic reticulum. This second route may supplement this pathway. All membrane-localized enzymes are coloured dark green in the image. First, dihydroxyacetone phosphate (or glycerone phosphate) from glycolysis is used by the cytosolic enzyme glycerol-3-phosphate dehydrogenase [NAD(+)] to synthesize sn-glycerol 3-phosphate. Second, the mitochondrial outer membrane enzyme glycerol-3-phosphate acyltransferase esterifies an acyl-group to the sn-1 position of sn-glycerol 3-phosphate to form 1-acyl-sn-glycerol 3-phosphate (lysophosphatidic acid or LPA). Third, the enzyme 1-acyl-sn-glycerol-3-phosphate acyltransferase converts LPA into phosphatidic acid (PA or 1,2-diacyl-sn-glycerol 3-phosphate) by esterifying an acyl-group to the sn-2 position of the glycerol backbone. PA is then transferred to the inner mitochondrial membrane to continue cardiolipin synthesis. Fourth, magnesium-dependent phosphatidate cytidylyltransferase catalyzes the conversion of PA into CDP-diacylglycerol. Fifth, CDP-diacylglycerol--glycerol-3-phosphate 3-phosphatidyltransferase synthesizes phosphatidylglycerophosphate (PGP). Sixth, phosphatidylglycerophosphatase and protein-tyrosine phosphatase dephosphorylates PGP to form phosphatidylglycerol (PG). Last, cardiolipin synthase catalyzes the synthesis of cardiolipin by transferring a phosphatidyl group from a second CDP-diacylglycerol to PG. It requires a divalent metal cation cofactor. Newly synthesized cardiolipins undergo remodeling, a process carried out by the enzyme tafazzin. A mutated tafazzin gene disrupts this post-synthetic remodeling and causes Barth syndrome (BTHS), an X-linked human disease (PMID: 16973164). BTHS patients seem to lack acyl specificity and consequently, many potential cardiolipin species can exist (PMID: 16226238).

Reactions and transport:
1. NADH + Dihydroxyacetone phosphate + Hydrogen Ion => NAD + Glycerol 3-phosphate; catalyst: Glycerol-3-phosphate dehydrogenase [NAD(+)], cytoplasmic (GPD1)
2. Anteisotridecanoyl-CoA + Glycerol 3-phosphate => Coenzyme A + LPA(a-13:0/0:0); catalyst: Glycerol-3-phosphate acyltransferase 1, mitochondrial (GPAM)
3. Anteisopentacosanoyl-CoA + LPA(a-13:0/0:0) => Coenzyme A + PA(a-13:0/a-25:0); catalyst: 1-acyl-sn-glycerol-3-phosphate acyltransferase epsilon (AGPAT5)
4. Cytidine triphosphate + PA(a-13:0/a-25:0) => CDP-DG(a-13:0/a-25:0) + Pyrophosphate; catalyst: Phosphatidate cytidylyltransferase 2 (CDS2); EC 2.7.7.41
5. CDP-DG(a-13:0/a-25:0) + Glycerol 3-phosphate => PGP(a-13:0/a-25:0) + Cytidine monophosphate; catalyst: CDP-diacylglycerol--glycerol-3-phosphate 3-phosphatidyltransferase, mitochondrial (PGS1); EC 2.7.8.5
6. PGP(a-13:0/a-25:0) + Water => PG(a-13:0/a-25:0) + Phosphate; catalyst: Phosphatidylglycerophosphatase and protein-tyrosine phosphatase 1 (PTPMT1)
7. PG(a-13:0/a-25:0) + CDP-DG(i-22:0/18:2(9Z,11Z)) => Cytidine monophosphate + CL(a-13:0/a-25:0/i-22:0/18:2(9Z,11Z)); catalyst: Cardiolipin synthase (CRLS1)

Linked pathways:
Glycolysis via Dihydroxyacetone phosphate

Proteins:
Phosphatidate cytidylyltransferase 2 (CDS2, O95674); Cardiolipin synthase (CRLS1, Q9UJA2); CDP-diacylglycerol--glycerol-3-phosphate 3-phosphatidyltransferase, mitochondrial (PGS1, Q32NB8); Glycerol-3-phosphate acyltransferase 1, mitochondrial (GPAM, Q9HCL2); Glycerol-3-phosphate dehydrogenase [NAD(+)], cytoplasmic (GPD1, P21695); Phosphatidylglycerophosphatase and protein-tyrosine phosphatase 1 (PTPMT1, Q8WUK0); 1-acyl-sn-glycerol-3-phosphate acyltransferase epsilon (AGPAT5, Q9NUQ2)

Metabolites:
Anteisopentacosanoyl-CoA; Anteisotridecanoyl-CoA; CDP-DG(a-13:0/a-25:0); CDP-DG(i-22:0/18:2(9Z,11Z)); CL(a-13:0/a-25:0/i-22:0/18:2(9Z,11Z)); Coenzyme A; Cytidine monophosphate; Cytidine triphosphate; Dihydroxyacetone phosphate; Glycerol 3-phosphate; Hydrogen Ion; LPA(a-13:0/0:0); NAD; NADH; PA(a-13:0/a-25:0); PG(a-13:0/a-25:0); PGP(a-13:0/a-25:0); Phosphate; Pyrophosphate; Water

References:
PMID 16678169, PMID 21173190, PMID 22409430, PMID 18238778, PMID 16460752, PMID 24549054, PMID 7772607, PMID 14702039, PMID 17974005